Glycine, serine, alanine, and threonine metabolism in Escherichia coli 09BKT078844
Subsystem of AGORA2 Escherichia coli 09BKT078844, a genome-scale metabolic model of Escherichia coli 09BKT078844, version 2.01. It holds 21 reactions and 32 genes.

reaction | equation | compartment | EC | gene rule | PMID
ASPKi: aspartate kinase, irreversible | L-aspartate + ATP -> 4-Phospho-L-aspartate + ADP | cytosol | - | 1081887.3.163.peg or 1081887.3.4812.peg or 1081887.3.4894.peg | -
ASAD: aspartate-semialdehyde dehydrogenase | L-Aspartate 4-semialdehyde + NADP+ + phosphate <-> 4-Phospho-L-aspartate + H+ + NADPH | cytosol | 1.2.1.11 | 1081887.3.4197_2.peg | -
CHOLD: choline dehydrogenase | Choline + NAD+ -> betaine aldehyde + H+ + NADH | cytosol | 1.1.1.-, 1.1.1.1 | BC27_RS22465 or (BC27_RS22370 or BC27_RS15315 or BC27_RS00665 or BC27_RS04225 or BC27_RS16525) | -
BETALDHx: betaine-aldehyde dehydrogenase | betaine aldehyde + H2O + NAD+ -> glycine betaine + 2 H+ + NADH | cytosol | 1.2.1.8 | BC27_RS22460 | -
BETALDHy: betaine-aldehyde dehydrogenase | betaine aldehyde + H2O + NADP+ -> glycine betaine + 2 H+ + NADPH | cytosol | 1.2.1.8 | BC27_RS22460 | -
HSDx: homoserine dehydrogenase (NADH) | L-homoserine + NAD+ <-> L-Aspartate 4-semialdehyde + H+ + NADH | cytosol | 1.1.1.3 | 1081887.3.163_1.peg or 1081887.3.4812_1.peg | -
HSDy: homoserine dehydrogenase (NADPH) | L-homoserine + NADP+ <-> L-Aspartate 4-semialdehyde + H+ + NADPH | cytosol | 1.1.1.3 | 1081887.3.163.peg or 1081887.3.4812.peg | -
HSK: homoserine kinase | ATP + L-homoserine -> ADP + H+ + O-phosphonato-L-homoserine(2-) | cytosol | 2.7.1.39 | 1081887.3.164_6.peg | -
THRS: Threonine Synthase | H2O + O-phosphonato-L-homoserine(2-) -> phosphate + L-threonine | cytosol | 4.2.3.1 | 1081887.3.165.peg | -
THRAi: Threonine aldolase | L-threonine -> Acetaldehyde + Glycine | cytosol | - | 1081887.3.1140.peg | -
GCCa: glycine-cleavage complex | Glycine + H+ + Lipoylprotein -> S-Aminomethyldihydrolipoylprotein + CO2 | cytosol | 1.4.4.2 | BC27_RS07380 | -
GCCb: glycine cleavage complex | S-Aminomethyldihydrolipoylprotein + 5,6,7,8-Tetrahydrofolate -> Dihydrolipolprotein + 5,10-Methylenetetrahydrofolate + Ammonium | cytosol | 2.1.2.10 | (BC27_RS07375 and BC27_RS07370) or (BC27_RS09525 or WP_001028610.1) | -
GCCc: glycine-cleavage complex | Dihydrolipolprotein + NAD+ -> H+ + Lipoylprotein + NADH | cytosol | 1.8.1.4 | BC27_RS23595 or (BC27_RS07380 and BC27_RS07375) or unknown genes and BC27_RS07375) | -
GHMT2r: Glycine Hydroxymethyltransferase, Reversible | L-serine + 5,6,7,8-Tetrahydrofolate <-> Glycine + H2O + 5,10-Methylenetetrahydrofolate | cytosol | 2.1.2.1 | 1081887.3.3304.peg | -
GLYAT: glycine C-acetyltransferase | Acetyl-CoA + Glycine <-> L-2-amino-3-oxobutanoic acid + CoA | cytosol | 2.3.1.29 | 1081887.3.4436_4.peg | -
THRD: L-threonine dehydrogenase | NAD+ + L-threonine -> L-2-amino-3-oxobutanoic acid + H+ + NADH | cytosol | 1.1.1.103 | 1081887.3.4435.peg | -
THRD_L: L-Threonine Deaminase | L-threonine -> 2-Oxobutanoate + Ammonium | cytosol | 4.3.1.19 | 1081887.3.3898_2.peg or 1081887.3.4636_3.peg | -
OCSERAL: O-carbamoyl-L-serine ammonia-lyase (decarboxylating; pyruvate-forming) | H2O + H+ + O-Carbamoyl-L-serine <-> CO2 + 2 Ammonium + Pyruvate | cytosol | - | WP_000626399.1 | -
PSERT: Phosphoserine Transaminase | 3-phosphonatooxypyruvate(3-) + L-glutamate -> 2-Oxoglutarate + O-Phospho-L-serine | cytosol | 2.6.1.52 | 1081887.3.1191_2.peg | -
PSP_L: Phosphoserine Phosphatase (L-Serine) | H2O + O-Phospho-L-serine -> phosphate + L-serine | cytosol | 3.1.3.3 | 1081887.3.146_4.peg | -
SERD_D: d_Serine deaminase | D-serine -> Ammonium + Pyruvate | cytosol | 4.3.1.18 | BC27_RS10160 or WP_000426437.1 | -